Inositol phosphate metabolism - Brucella suis ZW043
KEGG pathway bsw00562
Organism: Brucella suis ZW043 (Prokaryotes > Bacteria > Alphaproteobacteria > Brucella)
Derived from the reference map by orthology, which does not show that the pathway is active here.
Class: Metabolism > Carbohydrate metabolism

Reactions:
* 1D-myo-Inositol 3-phosphate => myo-Inositol. 1D-myo-Inositol 3-phosphate + H2O <=> myo-Inositol + Orthophosphate (R01187, EC 3.1.3.25). Catalysed by myo-inositol-1(or 4)-monophosphatase: IY71_08430, IY71_10150, IY71_12130, IY71_14615.
* Inositol 1-phosphate => myo-Inositol. Inositol 1-phosphate + H2O <=> myo-Inositol + Orthophosphate (R01185, EC 3.1.3.25). Catalysed by myo-inositol-1(or 4)-monophosphatase: IY71_08430, IY71_10150, IY71_12130, IY71_14615.
* myo-Inositol <=> 2,4,6/3,5-Pentahydroxycyclohexanone. myo-Inositol + NAD+ <=> 2,4,6/3,5-Pentahydroxycyclohexanone + NADH + H+ (R01183, EC 1.1.1.18). Catalysed by myo-inositol 2-dehydrogenase / D-chiro-inositol 1-dehydrogenase: IY71_14585.
* 2,4,6/3,5-Pentahydroxycyclohexanone <=> 3D-3,5/4-Trihydroxycyclohexane-1,2-dione. 2,4,6/3,5-Pentahydroxycyclohexanone <=> 3D-3,5/4-Trihydroxycyclohexane-1,2-dione + H2O (R02782, EC 4.2.1.44). Catalysed by inosose dehydratase: IY71_14605.
* 3D-3,5/4-Trihydroxycyclohexane-1,2-dione => 5-Deoxy-D-glucuronate. 3D-3,5/4-Trihydroxycyclohexane-1,2-dione + H2O <=> 5-Deoxy-D-glucuronate (R08603, EC 3.7.1.22). Catalysed by 3D-(3,5/4)-trihydroxycyclohexane-1,2-dione acylhydrolase (decyclizing): IY71_14600.
* 3-Oxopropanoate => Acetyl-CoA. 3-Oxopropanoate + CoA + NAD+ <=> Acetyl-CoA + CO2 + NADH + H+ (R00705, EC 1.2.1.18, 1.2.1.27). Catalysed by malonate-semialdehyde dehydrogenase (acetylating) / methylmalonate-semialdehyde dehydrogenase: IY71_08980.
* 3-Oxopropanoate => Acetyl-CoA. 3-Oxopropanoate + CoA + NADP+ <=> Acetyl-CoA + CO2 + NADPH + H+ (R00706, EC 1.2.1.18). Catalysed by malonate-semialdehyde dehydrogenase (acetylating) / methylmalonate-semialdehyde dehydrogenase: IY71_08980.
* Glycerone phosphate => D-Glyceraldehyde 3-phosphate. D-Glyceraldehyde 3-phosphate <=> Glycerone phosphate (R01015, EC 5.3.1.1). Catalysed by triosephosphate isomerase (TIM): IY71_05655.
* myo-Inositol 4-phosphate => myo-Inositol. myo-Inositol 4-phosphate + H2O <=> myo-Inositol + Orthophosphate (R01186, EC 3.1.3.25). Catalysed by myo-inositol-1(or 4)-monophosphatase: IY71_08430, IY71_10150, IY71_12130, IY71_14615.
* 1D-chiro-Inositol <=> 1-Keto-D-chiro-inositol. 1D-chiro-Inositol + NAD+ <=> 1-Keto-D-chiro-inositol + NADH + H+ (R09951, EC 1.1.1.369). Catalysed by myo-inositol 2-dehydrogenase / D-chiro-inositol 1-dehydrogenase: IY71_14585.
